Lactobacillus spicheri DSM 15429 (Tjmoutinho/Lactobacillus): genome-scale metabolic model of Levilactobacillus spicheri DSM 15429
File 1423805.4.xml in the GitHub repository Tjmoutinho/Lactobacillus.

The model has 1006 reactions, 1067 metabolites and 504 genes. Metabolites by compartment: cytosol 961, extracellular 106.
The model file names no subsystems; reactions are grouped by the subsystem or pathway that their identifiers have in BiGG, VMH, KEGG or MetaCyc, so a group may be only a fragment of its pathway.

Subsystems (reactions, genes):
- Reactions with no subsystem: 277, 204
- Transport: 111, 90
- Exchange and demand reactions: 107, 0
- Purine metabolism: 53, 40
- Pyrimidine metabolism: 44, 32
- Glycolysis / Gluconeogenesis: 21, 28
- Porphyrin and chlorophyll metabolism: 17, 4
- Pentose phosphate pathway: 15, 20
- Fatty acid elongation: 13, 3
- Galactose metabolism: 13, 10
- Amino sugar and nucleotide sugar metabolism: 13, 12
- Nicotinate and nicotinamide metabolism: 12, 11
- Pentose and glucuronate interconversions: 11, 20
- Glycine, serine and threonine metabolism: 10, 15
- Arginine and proline metabolism: 10, 8
- Pantothenate and CoA biosynthesis: 9, 4
- Alanine, aspartate and glutamate metabolism: 9, 10
- Terpenoid backbone biosynthesis: 9, 9
- Glycerophospholipid metabolism: 9, 9
- One carbon pool by folate: 9, 6
- Starch and sucrose metabolism: 8, 10
- Primary bile acid biosynthesis: 8, 5
- Pyruvate metabolism: 8, 10
- Peptidoglycan biosynthesis: 7, 4
- Thiamine metabolism: 7, 9
- Ubiquinone and other terpenoid-quinone biosynthesis: 7, 2
- Cysteine and methionine metabolism: 6, 5
- Propanoate metabolism: 6, 11
- Anthocyanin biosynthesis: 6, 1
- Folate biosynthesis: 6, 2
- Glyoxylate and dicarboxylate metabolism: 6, 4
- Glutathione metabolism: 5, 6
- Vitamin B6 metabolism: 5, 2
- Fructose and mannose metabolism: 5, 6
- Sphingolipid metabolism: 4, 6
- Benzoate degradation: 4, 3
- Glycerolipid metabolism: 4, 11
- Histidine metabolism: 4, 4
- Streptomycin biosynthesis: 4, 5
- Atrazine degradation: 4, 3
- Retinol metabolism: 4, 8
- Butanoate metabolism: 4, 3
- Methane metabolism: 3, 5
- Phenylalanine, tyrosine and tryptophan biosynthesis: 3, 3
- alpha-Linolenic acid metabolism: 3, 2
- Taurine and hypotaurine metabolism: 3, 5
- Fatty Acid Degradation: 3, 10
- Valine, leucine and isoleucine degradation: 3, 3
- Riboflavin metabolism: 3, 2
- superpathway of chorismate metabolism: 3, 1
- Lysine biosynthesis: 3, 0
- Drug metabolism - cytochrome P450: 3, 7
- Carbon fixation in photosynthetic organisms: 3, 4
- Fatty acid biosynthesis: 3, 1
- D-Glutamine and D-glutamate metabolism: 3, 3
- Ascorbate and aldarate metabolism: 2, 2
- Inositol phosphate metabolism: 2, 1
- Phenylalanine metabolism: 2, 3
- Steroid biosynthesis: 2, 1
- Arachidonic acid metabolism: 2, 1
- Ether lipid metabolism: 2, 1
- Lysine degradation: 2, 1
- Chloroalkane and chloroalkene degradation: 2, 7
- sophoraflavanone G biosynthesis: 2, 2
- Naphthalene degradation: 2, 7
- D-Alanine metabolism: 2, 2
- Carotenoid biosynthesis: 2, 2
- Glycosphingolipid biosynthesis - ganglio series: 2, 3
- long-chain fatty acid activation: 2, 1
- Tyrosine metabolism: 2, 8
- Biosynthesis of siderophore group nonribosomal peptides: 1, 1
- S-adenosyl-L-methionine cycle I: 1, 1
- (aminomethyl)phosphonate degradation: 1, 1
- beta-Alanine metabolism: 1, 1
- Phosphonate and phosphinate metabolism: 1, 1
- 2-deoxy-D-glucose 6-phosphate degradation: 1, 2
- pyruvate fermentation to opines: 1, 1
- L-proline biosynthesis II (from arginine): 1, 4
- poly(ribitol phosphate) wall teichoic acid biosynthesis I (B. subtilis): 1, 1
- fructan biosynthesis: 1, 1
- glycerol degradation I: 1, 3
- citrate lyase activation: 1, 1
- Clavulanic acid biosynthesis: 1, 2
- acetyl-CoA fermentation to butanoate II: 1, 1
- Synthesis and degradation of ketone bodies: 1, 1
- Lipoic acid metabolism: 1, 3
- Selenocompound metabolism: 1, 2
- Flavone and flavonol biosynthesis: 1, 1
- rubber biosynthesis: 1, 1
- Nitrogen metabolism: 1, 1
- heterolactic fermentation: 1, 2
- ATP biosynthesis: 1, 5
- Citrate cycle (TCA cycle): 1, 1
- Lipopolysaccharide biosynthesis: 1, 1
- superpathway of methylglyoxal degradation: 1, 2
- aerobic respiration I (cytochrome c): 1, 1
- dibenzothiophene desulfurization: 1, 2
- lactose degradation II: 1, 2
- Geraniol degradation: 1, 2
- Toluene degradation: 1, 2
- Cyanoamino acid metabolism: 1, 1
- ophiobolin F biosynthesis: 1, 1
- Metabolism of xenobiotics by cytochrome P450: 1, 7
- Drug metabolism - other enzymes: 1, 1
- C5-Branched dibasic acid metabolism: 1, 1
- sedoheptulose bisphosphate bypass: 1, 2
- pentose phosphate pathway (oxidative branch) I: 1, 1
- Xylene degradation: 1, 1
- superpathway of pentose and pentitol degradation: 1, 1
- L-leucine degradation I: 1, 0
- Valine, leucine and isoleucine biosynthesis: 1, 0
- L-isoleucine degradation I: 1, 0
- enterobacterial common antigen biosynthesis: 1, 0

Biomass reaction GramPositiveBiomass auto biomass: 41.2914 ATP + 0.00793966 NAD + 0.00793966 NADP + 0.00793966 CoA + 0.00793966 FAD + 0.00793966 Pyridoxal phosphate + 0.00793966 S-Adenosyl-L-methionine + 0.261005 L-Glutamate + 0.00793966 Heme + 0.00793966 Mn2+ + 0.409331 Glycine + 0.00793966 Zn2+ + 0.267561 L-Alanine + 0.0424026 GTP + 0.323695 L-Lysine + 0.148326 L-Aspartate + 0.00793966 GSH + 0.00793966 Sulfate + 0.193398 L-Arginine + 0.0261242 CTP + 0.261005 L-Glutamine + 0.216753 L-Serine + 0.00793966 TPP + 0.00793966 Cu2+ + 0.113498 L-Methionine + 0.0282247 UTP + 0.00793966 Ca2+ + 0.0544956 L-Tryptophan + 0.176189 L-Phenylalanine + 41.257 H+ + 0.11104 L-Tyrosine + 0.056954 L-Cysteine + 0.00793966 Tetrahydrofolate + 0.00793966 Cl- + 0.34746 L-Leucine + 0.0118478 dATP + 0.00793966 Putrescine + 0.0819482 L-Histidine + 0.161028 L-Proline + 0.148326 L-Asparagine + 0.00793966 Co2+ + 0.307716 L-Valine + 0.186842 L-Threonine + 0.00793966 Calomide + 0.00793966 10-Formyltetrahydrofolate + 0.00793966 K+ + 0.00793966 Riboflavin + 0.015024 dGTP + 0.00793966 Mg + 0.00793966 Spermidine + 0.270429 L-Isoleucine + 0.00793966 5-Methyltetrahydrofolate + 0.015024 dCTP + 0.0118478 TTP + 0.00793966 Siroheme + 0.00180606 Bactoprenyl diphosphate + 0.00793966 Fe2+ + 0.00793966 fe3 + 0.00180606 tcam + 0.00793966 ACP + 0.00793966 2-Demethylmenaquinone 8 + 0.00793966 Menaquinone 8 + 0.00858713 phosphatidylethanolamine dioctadecanoyl + 0.00858713 Phosphatidylglycerol dioctadecanoyl + 0.00793966 Ubiquinone-8 + 0.00180606 Peptidoglycan polymer (n subunits) + 0.00180606 glycerol teichoic acid (n=45), linked, unsubstituted + 0.00180606 glycerol teichoic acid (n=45), linked, D-ala substituted + 0.00180606 glycerol teichoic acid (n=45), linked, glucose substituted + 0.00858713 Diisoheptadecanoylphosphatidylethanolamine + 0.00858713 Dianteisoheptadecanoylphosphatidylethanolamine + 0.00858713 Diisoheptadecanoylphosphatidylglycerol + 0.00858713 Dianteisoheptadecanoylphosphatidylglycerol + 0.00180606 Stearoyllipoteichoic acid (n=24), linked, unsubstituted + 0.00180606 Isoheptadecanoyllipoteichoic acid (n=24), linked, unsubstituted + 0.00180606 Anteisoheptadecanoyllipoteichoic acid (n=24), linked, unsubstituted + 0.00180606 Stearoyllipoteichoic acid (n=24), linked, glucose substituted + 0.00180606 Isoheptadecanoyllipoteichoic acid (n=24), linked, glucose substituted + 0.00180606 Anteisoheptadecanoyllipoteichoic acid (n=24), linked, glucose substituted + 0.00180606 Stearoyllipoteichoic acid (n=24), linked, N-acetyl-D-glucosamine + 0.00180606 Isoheptadecanoyllipoteichoic acid (n=24), linked, N-acetyl-D-glucosamine + 0.00180606 Anteisoheptadecanoyllipoteichoic acid (n=24), linked, N-acetyl-D-glucosamine + 0.00180606 Stearoyllipoteichoic acid (n=24), linked, D-alanine substituted + 0.00180606 Isoheptadecanoyllipoteichoic acid (n=24), linked, D-alanine substituted + 0.00180606 Anteisoheptadecanoyllipoteichoic acid (n=24), linked, D-alanine substituted + 0.00858713 Stearoylcardiolipin (B. subtilis) + 0.00858713 Isoheptadecanoylcardiolipin (B. subtilis) + 0.00858713 Anteisoheptadecanoylcardiolipin (B. subtilis) + Protein biosynthesis + DNA replication + RNA transcription => 45.354 H2O + 41.257 ADP + 41.2491 Phosphate + 0.18489 PPi + 0.00793966 Dimethylbenzimidazole + 0.00793966 Cobinamide + Biomass + 0.00793966 apo-ACP + 0.00722423 Peptidoglycan polymer (n-1 subunits)